AAA044O16 (celawson87/reverseEcology): Reactions with no subsystem
Organism: an organism or community that the file does not name
161 reactions and 72 genes.

reaction | equation | compartment | EC | gene rule | PMID
aminopeptidase | met-L-ala-L + H2O + H+ <=> L-Methionine + L-Alanine | cytosol | - | AAA044O16_CDS_1685 or AAA044O16_CDS_2666 or AAA044O16_CDS_1601 | -
aminopeptidase | ala-L-Thr-L + H2O <=> L-Threonine + L-Alanine | cytosol | - | AAA044O16_CDS_1601 or AAA044O16_CDS_1685 or AAA044O16_CDS_2666 | -
aminopeptidase | ala-L-glu-L + H2O <=> L-Glutamate + L-Alanine | cytosol | - | AAA044O16_CDS_1601 or AAA044O16_CDS_1685 or AAA044O16_CDS_2666 | -
aminopeptidase | gly-glu-L + H2O <=> L-Glutamate + Glycine | cytosol | - | AAA044O16_CDS_1601 or AAA044O16_CDS_1685 or AAA044O16_CDS_2666 | -
4-Hydroxy-L-glutamate:2-oxoglutarate aminotransferase | 2-Oxoglutarate + 4-Hydroxy-L-glutamate <=> 4-Hydroxy-2-oxoglutarate + L-Glutamate | cytosol | 2.6.1.23 | AAA044O16_CDS_2412 | -
10-Formyltetrahydrofolate:L-glutamate ligase (ADP-forming) | ATP + L-Glutamate + 10-Formyltetrahydrofolate => Phosphate + H+ + ADP + 10-Formyl-THF-L-glutamate | cytosol | 6.3.2.12, 6.3.2.17 | AAA044O16_CDS_1612 and AAA044O16_CDS_1612 | -
aminopeptidase | gly-asp-L + H2O <=> Glycine + L-Aspartate | cytosol | 3.4.13.18 | AAA044O16_CDS_1601 or AAA044O16_CDS_1685 or AAA044O16_CDS_2666 | -
Gly-Cys aminopeptidase | Gly-Cys + H2O <=> Glycine + L-Cysteine | cytosol | 3.4.11.2 | AAA044O16_CDS_1601 or AAA044O16_CDS_1685 or AAA044O16_CDS_2666 | -
aminopeptidase | gly-asn-L + H2O <=> L-Asparagine + Glycine | cytosol | - | AAA044O16_CDS_1601 or AAA044O16_CDS_1685 or AAA044O16_CDS_2666 | -
Gly-Leu aminopeptidase | H2O + Gly-Leu <=> L-Leucine + Glycine | cytosol | 3.4.11.2 | AAA044O16_CDS_1601 or AAA044O16_CDS_1685 or AAA044O16_CDS_2666 | -
aminopeptidase | L-alanylglycine + H2O <=> Glycine + L-Alanine | cytosol | 3.4.13.18 | AAA044O16_CDS_1601 or AAA044O16_CDS_1685 or AAA044O16_CDS_2666 | -
aminopeptidase | Gly-Gln + H2O <=> L-Glutamine + Glycine | cytosol | 3.4.13.18 | AAA044O16_CDS_1601 or AAA044O16_CDS_1685 or AAA044O16_CDS_2666 | -
Gly-Phe aminopeptidase | Gly-Phe + H2O <=> L-Phenylalanine + Glycine | cytosol | 3.4.11.2 | AAA044O16_CDS_1601 or AAA044O16_CDS_1685 or AAA044O16_CDS_2666 | -
Gly-Try aminopeptidase | Gly-Tyr + H2O <=> L-Tyrosine + Glycine | cytosol | 3.4.11.2 | AAA044O16_CDS_1601 or AAA044O16_CDS_1685 or AAA044O16_CDS_2666 | -
aminopeptidase | Gly-Met + H2O <=> L-Methionine + Glycine | cytosol | 3.4.13.18 | AAA044O16_CDS_1601 or AAA044O16_CDS_1685 or AAA044O16_CDS_2666 | -
thiazole phosphate synthesis | 1-deoxy-D-xylulose5-phosphate + L-Tyrosine + ATP + L-Cysteine => 4-Methyl-5--2-phosphoethyl-thiazole + PPi + L-Alanine + CO2 + AMP + 4-Hydroxy-benzylalcohol + H2O | cytosol | - | AAA044O16_CDS_1565 and unknown genes | -
aminopeptidase | ala-L-asp-L + H2O <=> L-Aspartate + L-Alanine | cytosol | 3.4.13.18 | AAA044O16_CDS_1601 or AAA044O16_CDS_1685 or AAA044O16_CDS_2666 | -
aminopeptidase | Ala-His + H2O <=> L-Alanine + L-Histidine | cytosol | 3.4.13.18 | AAA044O16_CDS_1601 or AAA044O16_CDS_1685 or AAA044O16_CDS_2666 | -
aminopeptidase | Ala-Gln + H2O <=> L-Glutamine + L-Alanine | cytosol | 3.4.13.18 | AAA044O16_CDS_1601 or AAA044O16_CDS_1685 or AAA044O16_CDS_2666 | -
O-Succinyl-L-homoserine succinate-lyase (adding cysteine) | Succinate + Cystathionine <=> L-Cysteine + O-Succinyl-L-homoserine | cytosol | 2.5.1.48 | AAA044O16_CDS_2454 | -
2-Methylpropanoyl-CoA:oxygen 2,3-oxidoreductase | 2 Isobutyryl-CoA + O2 => 2 H2O + 2 Methacrylyl-CoA | cytosol | 1.3.99.2 | AAA044O16_CDS_2063 or AAA044O16_CDS_2207 | -
aldehyde dehydrogenase (glyoxylate, NAD) | Glyoxalate + NAD + H2O <=> 2 H+ + Oxalate + NADH | cytosol | - | AAA044O16_CDS_1623 or AAA044O16_CDS_1925 or AAA044O16_CDS_1624 or AAA044O16_CDS_2078 | -
10-methyl-3-oxo-undecanoyl-ACP:NADP+ oxidoreductase | 10-methyl-3-oxo-undecanoyl-ACP + H+ + NADPH <=> 10-methyl-3-hydroxy-undecanoyl-ACP + NADP | cytosol | 1.1.1.0 | AAA044O16_CDS_2770 or AAA044O16_CDS_1555 or AAA044O16_CDS_2014 or AAA044O16_CDS_2606 or AAA044O16_CDS_1762 or AAA044O16_CDS_2011 or AAA044O16_CDS_1459 | -
10-methyl-trans-undec-2-enoyl-ACP:NAD+ oxidoreductase (A-specific) | NADH + 10-methyl-trans-undec-2-enoyl-ACP + H+ => NAD + 10-methyl-undecanoyl-ACP | cytosol | 1.3.1.0 | AAA044O16_CDS_1460 | -
NCAIR synthetase and NCAIR mutase | H2CO3 + ATP + AIR => Phosphate + ADP + 5'-Phosphoribosyl-4-carboxy-5-aminoimidazole + H+ | cytosol | - | AAA044O16_CDS_2370 and AAA044O16_CDS_2369 | -
10-methyl-3-oxo-dodecanoyl-ACP:NADP+ oxidoreductase | 10-methyl-3-oxo-dodecanoyl-ACP + H+ + NADPH <=> 10-methyl-3-hydroxy-dodecanoyl-ACP + NADP | cytosol | 1.1.1.0 | AAA044O16_CDS_2770 or AAA044O16_CDS_1555 or AAA044O16_CDS_2014 or AAA044O16_CDS_2606 or AAA044O16_CDS_1762 or AAA044O16_CDS_2011 or AAA044O16_CDS_1459 | -
Peptidoglycan subunit synthesis | Undecaprenyl-diphospho-N-acetylmuramoyl--N-acetylglucosamine-L-ala-D-glu-meso-2-6-diaminopimeloyl-D-ala-D-ala + Peptidoglycan polymer (n-1 subunits) <=> Bactoprenyl diphosphate + Peptidoglycan polymer (n subunits) | cytosol | - | AAA044O16_CDS_2310 | -
2-Methyl-3-oxopropanoate:NAD+ oxidoreductase (CoA-propanoylating) | CoA + NAD + 3-Oxo-2-methylpropanoate <=> CO2 + Propionyl-CoA + NADH | cytosol | 1.2.1.27 | AAA044O16_CDS_1578 | -
NAD kinase (dTTP) | NAD + TTP <=> NADP + dTDP | cytosol | 2.7.1.23 | AAA044O16_CDS_1479 | -
12-methyl-3-oxo-tetra-decanoyl-ACP:NADP+ oxidoreductase | 12-methyl-3-oxo-tetra-decanoyl-ACP + H+ + NADPH <=> NADP + 12-methyl-3-hydroxy-tetra-decanoyl-ACP | cytosol | 1.1.1.0 | AAA044O16_CDS_2770 or AAA044O16_CDS_1555 or AAA044O16_CDS_2014 or AAA044O16_CDS_2606 or AAA044O16_CDS_1762 or AAA044O16_CDS_2011 or AAA044O16_CDS_1459 | -
12-methyl-trans-tetra-dec-2-enoyl-ACP:NAD+ oxidoreductase (A-specific) | NADH + H+ + 12-methyl-trans-tetra-dec-2-enoyl-ACP => NAD + 12-methyl-tetra-decanoyl-ACP | cytosol | 1.3.1.0 | AAA044O16_CDS_1460 | -
myristoyl-lipoteichoic acid synthesis (n=24), linked, N-acetylglucosamine substituted | Myristoyllipoteichoic acid (n=24), linked, unsubstituted + 24 UDP-N-acetylglucosamine <=> Myristoyllipoteichoic acid (n=24), linked, N-acetyl-D-glucosamine + 24 UDP | cytosol | 2.7.8.- | AAA044O16_CDS_1908 or AAA044O16_CDS_1817 | -
FACOAL150(ISO) | H+ + fa3 + ATP + CoA => PPi + AMP + fa3coa | cytosol | 6.2.1.3 | AAA044O16_CDS_2043 or AAA044O16_CDS_2635 or AAA044O16_CDS_2010 | -
isopentadecanoyl-1-acylglycerol-3-phosphate O-acyltransferase | 1-isopentadecanoyl-sn-glycerol 3-phosphate + fa3coa => 1,2-diisopentadecanoyl-sn-glycerol 3-phosphate + CoA | cytosol | 2.3.1.51 | AAA044O16_CDS_2579 or AAA044O16_CDS_2640 or AAA044O16_CDS_2657 | -
isopentadecanoyl-phosphatidate cytidylyltransferase | CTP + 1,2-diisopentadecanoyl-sn-glycerol 3-phosphate <=> PPi + CDP-1,2-diisopentadecanoylglycerol | cytosol | 2.7.7.41 | AAA044O16_CDS_2533 | -
isopentadecanoyl-CDPdiacylglycerol:sn-glycerol-3-phosphate 3-phosphatidyltransferase | CDP-1,2-diisopentadecanoylglycerol + Glycerol-3-phosphate <=> Diisopentadecanoylphosphatidylglycerophosphate + CMP | cytosol | 2.7.8.5 | AAA044O16_CDS_2709 or AAA044O16_CDS_1491 or AAA044O16_CDS_2566 | -
Undecaprenyl-diphospho-N-acetylmuramoyl-(N-acetylglucosamine)- | ATP + NH3 + Undecaprenyl-diphospho-N-acetylmuramoyl--N-acetylglucosamine-L-ala-D-glu-meso-2-6-diaminopimeloyl-D-ala-D-ala => Phosphate + H+ + ADP + Undecaprenyl-diphospho-N-acetylmuramoyl-(N-acetylglucosamine)-L-alanyl-D-glutaminyl-meso-2,6-diaminopimeloyl-D-alanyl-D-alanine | cytosol | 6.3.1.2 | AAA044O16_CDS_2654 | -
anteisoheptadecanoyl-lipoteichoic acid synthesis (n=24), linked, N-acetylglucosamine substituted | 24 UDP-N-acetylglucosamine + Anteisoheptadecanoyllipoteichoic acid (n=24), linked, unsubstituted <=> Anteisoheptadecanoyllipoteichoic acid (n=24), linked, N-acetyl-D-glucosamine + 24 UDP | cytosol | 2.7.8.- | AAA044O16_CDS_1908 or AAA044O16_CDS_1817 | -
trans-Octodec-2-enoyl-ACP:NAD+ oxidoreductase (A-specific) | NADH + trans-Octodec-2-enoyl-ACP + H+ => NAD + Octodecanoyl-ACP | cytosol | 1.3.1.0 | AAA044O16_CDS_1460 | -
5-methyl-3-oxo-hexanoyl-ACP:NADP+ oxidoreductase | H+ + NADPH + 5-methyl-3-oxo-hexanoyl-ACP <=> NADP + 5-methyl-3-hydroxy-hexanoyl-ACP | cytosol | 1.1.1.0 | AAA044O16_CDS_2770 or AAA044O16_CDS_1555 or AAA044O16_CDS_2014 or AAA044O16_CDS_2606 or AAA044O16_CDS_1762 or AAA044O16_CDS_2011 or AAA044O16_CDS_1459 | -
13-methyl-trans-tetra-dec-2-enoyl-ACP:NAD+ oxidoreductase (A-specific) | NADH + 13-methyl-trans-tetra-dec-2-enoyl-ACP + H+ => 13-methyl-tetra-decanoyl-ACP + NAD | cytosol | 1.3.1.0 | AAA044O16_CDS_1460 | -
1-octadec-7-enoyl-sn-glycerol 3-phosphate O-acyltransferase (n-C18:1) | Octadecenoyl-ACP + 1-octadec-11-enoyl-sn-glycerol 3-phosphate => 1,2-dioctadec-11-enoyl-sn-glycerol 3-phosphate + ACP | cytosol | 2.3.1.51 | AAA044O16_CDS_2579 or AAA044O16_CDS_2640 or AAA044O16_CDS_2657 | -
CDP-diacylglycerol synthetase (n-C18:1) | 1,2-dioctadec-11-enoyl-sn-glycerol 3-phosphate + CTP <=> CDP-1,2-dioctadec-11-enoylglycerol + PPi | cytosol | 2.7.7.41 | AAA044O16_CDS_2533 | -
Phosphatidylglycerol synthase (n-C18:1) | CDP-1,2-dioctadec-11-enoylglycerol + Glycerol-3-phosphate <=> Phosphatidylglycerophosphate dioctadec-11-enoyl + CMP | cytosol | 2.7.8.5 | AAA044O16_CDS_2709 or AAA044O16_CDS_1491 or AAA044O16_CDS_2566 | -
6-methyl-trans-oct-2-enoyl-ACP:NAD+ oxidoreductase (A-specific) | NADH + 6-methyl-trans-oct-2-enoyl-ACP + H+ => 6-methyl-octanoyl-ACP + NAD | cytosol | 1.3.1.0 | AAA044O16_CDS_1460 | -
myristoyl-1-acylglycerol-3-phosphate O-acyltransferase | Myristoyl-CoA + 1-tetradecanoyl-sn-glycerol 3-phosphate => 1,2-ditetradecanoyl-sn-glycerol 3-phosphate + CoA | cytosol | 2.3.1.51 | AAA044O16_CDS_2579 or AAA044O16_CDS_2640 or AAA044O16_CDS_2657 | -
CDP-diacylglycerol synthetase (n-C14:0) | 1,2-ditetradecanoyl-sn-glycerol 3-phosphate + CTP <=> CDP-1,2-ditetradecanoylglycerol + PPi | cytosol | 2.7.7.41 | AAA044O16_CDS_2533 | -
Phosphatidylglycerol synthase (n-C14:0) | CDP-1,2-ditetradecanoylglycerol + Glycerol-3-phosphate <=> Phosphatidylglycerophosphate ditetradecanoyl + CMP | cytosol | 2.7.8.5 | AAA044O16_CDS_2709 or AAA044O16_CDS_1491 or AAA044O16_CDS_2566 | -
succinate dehyrdogenase | Ubiquinone-8 + FADH2 => FAD + Ubiquinol-8 | cytosol | - | AAA044O16_CDS_2499 and AAA044O16_CDS_2498 | -
1-tetradecanoyl-sn-glycerol 3-phosphate O-acyltransferase (n-C12:0) | Dodecanoyl-ACP + 1-dodecanoyl-sn-glycerol 3-phosphate => 1,2-didodecanoyl-sn-glycerol 3-phosphate + ACP | cytosol | 2.3.1.51 | AAA044O16_CDS_2579 or AAA044O16_CDS_2640 or AAA044O16_CDS_2657 | -
CDP-diacylglycerol synthetase (n-C12:0) | 1,2-didodecanoyl-sn-glycerol 3-phosphate + CTP <=> PPi + CDP-1,2-didodecanoylglycerol | cytosol | 2.7.7.41 | AAA044O16_CDS_2533 | -
Phosphatidylglycerol synthase (n-C12:0) | CDP-1,2-didodecanoylglycerol + Glycerol-3-phosphate <=> Phosphatidylglycerophosphate didodecanoyl + CMP | cytosol | 2.7.8.5 | AAA044O16_CDS_2709 or AAA044O16_CDS_1491 or AAA044O16_CDS_2566 | -
10-methyl-trans-dodec-2-enoyl-ACP:NAD+ oxidoreductase (A-specific) | 10-methyl-trans-dodec-2-enoyl-ACP + NADH + H+ => 10-methyl-dodecanoyl-ACP + NAD | cytosol | 1.3.1.0 | AAA044O16_CDS_1460 | -
Glycerophosphodiester phosphodiesterase (Glycerophosphoglycerol) | Glycerophosphoglycerol + H2O => Glycerol + Glycerol-3-phosphate | cytosol | 3.1.4.46 | AAA044O16_CDS_1093 | -
isoheptadecanoyl-CDPdiacylglycerol:sn-glycerol-3-phosphate 3-phosphatidyltransferase | Glycerol-3-phosphate + CDP-1,2-diisoheptadecanoylglycerol <=> Diisoheptadecanoylphosphatidylglycerophosphate + CMP | cytosol | 2.7.8.5 | AAA044O16_CDS_2709 or AAA044O16_CDS_1491 or AAA044O16_CDS_2566 | -
Phosphatidylglycerol synthase (n-C16:0) | CDP-1,2-dihexadecanoylglycerol + Glycerol-3-phosphate <=> Phosphatidylglycerophosphate dihexadecanoyl + CMP | cytosol | 2.7.8.5 | AAA044O16_CDS_2709 or AAA044O16_CDS_1491 or AAA044O16_CDS_2566 | -
anteisopentadecanoyl-CDPdiacylglycerol:sn-glycerol-3-phosphate 3-phosphatidyltransferase | CDP-1,2-dianteisopentadecanoylglycerol + Glycerol-3-phosphate <=> Dianteisopentadecanoylphosphatidylglycerophosphate + CMP | cytosol | 2.7.8.5 | AAA044O16_CDS_2709 or AAA044O16_CDS_1491 or AAA044O16_CDS_2566 | -
Phosphatidylglycerol synthase (n-C14:1) | CDP-1,2-ditetradec-7-enoylglycerol + Glycerol-3-phosphate <=> Phosphatidylglycerophosphate ditetradec-7-enoyl + CMP | cytosol | 2.7.8.5 | AAA044O16_CDS_2709 or AAA044O16_CDS_1491 or AAA044O16_CDS_2566 | -
Phosphatidylglycerol synthase (n-C18:0) | CDP-1,2-dioctadecanoylglycerol + Glycerol-3-phosphate <=> Phosphatidylglycerophosphate dioctadecanoyl + CMP | cytosol | 2.7.8.5 | AAA044O16_CDS_2709 or AAA044O16_CDS_1491 or AAA044O16_CDS_2566 | -
isohexadecanoyl-CDPdiacylglycerol:sn-glycerol-3-phosphate 3-phosphatidyltransferase | CDP-1,2-diisohexadecanoylglycerol + Glycerol-3-phosphate <=> Diisohexadecanoylphosphatidylglycerophosphate + CMP | cytosol | 2.7.8.5 | AAA044O16_CDS_2709 or AAA044O16_CDS_1491 or AAA044O16_CDS_2566 | -
isotetradecanoyl-CDPdiacylglycerol:sn-glycerol-3-phosphate 3-phosphatidyltransferase | CDP-1,2-diisotetradecanoylglycerol + Glycerol-3-phosphate <=> Diisotetradecanoylphosphatidylglycerophosphate + CMP | cytosol | 2.7.8.5 | AAA044O16_CDS_2709 or AAA044O16_CDS_1491 or AAA044O16_CDS_2566 | -
Phosphatidylglycerol synthase (n-C16:1) | CDP-1,2-dihexadec-9-enoylglycerol + Glycerol-3-phosphate <=> Phosphatidylglycerophosphate dihexadec-9-enoyl + CMP | cytosol | 2.7.8.5 | AAA044O16_CDS_2709 or AAA044O16_CDS_1491 or AAA044O16_CDS_2566 | -
anteisoheptadecanoyl-CDPdiacylglycerol:sn-glycerol-3-phosphate 3-phosphatidyltransferase | Glycerol-3-phosphate + CDP-1,2-dianteisoheptadecanoylglycerol <=> Dianteisoheptadecanoylphosphatidylglycerophosphate + CMP | cytosol | 2.7.8.5 | AAA044O16_CDS_2709 or AAA044O16_CDS_1491 or AAA044O16_CDS_2566 | -
11-methyl-3-oxo-dodecanoyl-ACP:NADP+ oxidoreductase | H+ + NADPH + 11-methyl-3-oxo-dodecanoyl-ACP <=> NADP + 11-methyl-3-hydroxy-dodecanoyl-ACP | cytosol | 1.1.1.0 | AAA044O16_CDS_2770 or AAA044O16_CDS_1555 or AAA044O16_CDS_2014 or AAA044O16_CDS_2606 or AAA044O16_CDS_1762 or AAA044O16_CDS_2011 or AAA044O16_CDS_1459 | -
Citrate oxaloacetate-lyase ((pro-3S)-CH2COO- -->acetate) | Citrate <=> Oxaloacetate + Acetate | cytosol | 4.1.3.6 | AAA044O16_CDS_2062 | -
2-Acetolactate methylmutase | ALCTT <=> 2-Oxo-3-hydroxyisovalerate | cytosol | 5.4.99.3 | AAA044O16_CDS_2522 | -
PPTT | pendp + Isopentenyldiphosphate => all-trans-Hexaprenyl diphosphate + PPi | cytosol | 2.5.1.-, 2.5.1.33 | AAA044O16_CDS_2380 | -
trans-hexaprenyltranstransferase | all-trans-Hexaprenyl diphosphate + Isopentenyldiphosphate => all-trans-Heptaprenyl diphosphate + PPi | cytosol | 2.5.1.-, 2.5.1.30 | AAA044O16_CDS_2380 | -
rxn12008 | all-trans-Heptaprenyl diphosphate + Isopentenyldiphosphate => Farnesylfarnesylgeraniol + PPi | cytosol | 2.5.1.- | AAA044O16_CDS_2380 | -
(E)-octaprenyl-diphosphate:isopentenyl-diphosphate | Farnesylfarnesylgeraniol + Isopentenyldiphosphate => PPi + Solanesyl diphosphate | cytosol | 2.5.1.-, 2.5.1.84, 2.5.1.85 | AAA044O16_CDS_2380 | -
3-Hydroxyoctodecanoyl-ACP:NADP+ oxidoreductase | 3-Oxooctodecanoyl-ACP + H+ + NADPH <=> NADP + 3-Hydroxyoctodecanoyl-ACP | cytosol | 1.1.1.0 | AAA044O16_CDS_2770 or AAA044O16_CDS_1555 or AAA044O16_CDS_2014 or AAA044O16_CDS_2606 or AAA044O16_CDS_1762 or AAA044O16_CDS_2011 or AAA044O16_CDS_1459 | -
8-methyl-3-oxo-decanoyl-ACP:NADP+ oxidoreductase | H+ + NADPH + 8-methyl-3-oxo-decanoyl-ACP <=> NADP + 8-methyl-3-hydroxy-decanoyl-ACP | cytosol | 1.1.1.0 | AAA044O16_CDS_2770 or AAA044O16_CDS_1555 or AAA044O16_CDS_2014 or AAA044O16_CDS_2606 or AAA044O16_CDS_1762 or AAA044O16_CDS_2011 or AAA044O16_CDS_1459 | -
palmitoyl-1-acylglycerol-3-phosphate O-acyltransferase | 1-hexadecanoyl-sn-glycerol 3-phosphate + Palmitoyl-CoA => 1,2-dihexadecanoyl-sn-glycerol 3-phosphate + CoA | cytosol | 2.3.1.51 | AAA044O16_CDS_2579 or AAA044O16_CDS_2640 or AAA044O16_CDS_2657 | -
CDP-diacylglycerol synthetase (n-C16:0) | CTP + 1,2-dihexadecanoyl-sn-glycerol 3-phosphate <=> CDP-1,2-dihexadecanoylglycerol + PPi | cytosol | 2.7.7.41 | AAA044O16_CDS_2533 | -
isohexadecanoyl-lipoteichoic acid synthesis (n=24), linked, N-acetylglucosamine substituted | 24 UDP-N-acetylglucosamine + Isohexadecanoyllipoteichoic acid (n=24), linked, unsubstituted <=> 24 UDP + Isohexadecanoyllipoteichoic acid (n=24), linked, N-acetyl-D-glucosamine | cytosol | 2.7.8.- | AAA044O16_CDS_1908 or AAA044O16_CDS_1817 | -
8-methyl-3-oxo-nonanoyl-ACP:NADP+ oxidoreductase | H+ + NADPH + 8-methyl-3-oxo-nonanoyl-ACP <=> 8-methyl-3-hydroxy-nonanoyl-ACP + NADP | cytosol | 1.1.1.0 | AAA044O16_CDS_2770 or AAA044O16_CDS_1555 or AAA044O16_CDS_2014 or AAA044O16_CDS_2606 or AAA044O16_CDS_1762 or AAA044O16_CDS_2011 or AAA044O16_CDS_1459 | -
stearoyl-lipoteichoic acid synthesis (n=24), linked, N-acetylglucosamine substituted | 24 UDP-N-acetylglucosamine + Stearoyllipoteichoic acid (n=24), linked, unsubstituted <=> 24 UDP + Stearoyllipoteichoic acid (n=24), linked, N-acetyl-D-glucosamine | cytosol | 2.7.8.- | AAA044O16_CDS_1908 or AAA044O16_CDS_1817 | -
FACOAL160(ISO) | fa6 + CoA + ATP + H+ => AMP + fa6coa + PPi | cytosol | 6.2.1.3 | AAA044O16_CDS_2043 or AAA044O16_CDS_2635 or AAA044O16_CDS_2010 | -
isohexadecanoyl-1-acylglycerol-3-phosphate O-acyltransferase | 1-isohexadecanoyl-sn-glycerol 3-phosphate + fa6coa => 1,2-diisohexadecanoyl-sn-glycerol 3-phosphate + CoA | cytosol | 2.3.1.51 | AAA044O16_CDS_2579 or AAA044O16_CDS_2640 or AAA044O16_CDS_2657 | -
isohexadecanoyl-phosphatidate cytidylyltransferase | 1,2-diisohexadecanoyl-sn-glycerol 3-phosphate + CTP <=> CDP-1,2-diisohexadecanoylglycerol + PPi | cytosol | 2.7.7.41 | AAA044O16_CDS_2533 | -
9-methyl-3-oxo-decanoyl-ACP:NADP+ oxidoreductase | NADPH + 9-methyl-3-oxo-decanoyl-ACP + H+ <=> 9-methyl-3-hydroxy-decanoyl-ACP + NADP | cytosol | 1.1.1.0 | AAA044O16_CDS_2770 or AAA044O16_CDS_1555 or AAA044O16_CDS_2014 or AAA044O16_CDS_2606 or AAA044O16_CDS_1762 or AAA044O16_CDS_2011 or AAA044O16_CDS_1459 | -
7-methyl-trans-oct-2-enoyl-ACP:NAD+ oxidoreductase (A-specific) | H+ + NADH + 7-methyl-trans-oct-2-enoyl-ACP => 7-methyl-octanoyl-ACP + NAD | cytosol | 1.3.1.0 | AAA044O16_CDS_1460 | -
15-methyl-trans-hexa-dec-2-enoyl-ACP:NAD+ oxidoreductase (A-specific) | NADH + 15-methyl-trans-hexa-dec-2-enoyl-ACP + H+ => NAD + 15-methyl-hexa-decanoyl-ACP | cytosol | 1.3.1.0 | AAA044O16_CDS_1460 | -
Dihydrolipoamide:NAD+ oxidoreductase | NAD + Dihydrolipoamide <=> NADH + Lipoamide + H+ | cytosol | 1.8.1.4 | AAA044O16_CDS_2665 | -
4-methyl-trans-hex-2-enoyl-ACP:NAD+ oxidoreductase (A-specific) | NADH + 4-methyl-trans-hex-2-enoyl-ACP + H+ => 4-methyl-hexanoyl-ACP + NAD | cytosol | 1.3.1.0 | AAA044O16_CDS_1460 | -
1-hexadecanoyl-sn-glycerol 3-phosphate O-acyltransferase (n-C16:0) | Palmitoyl-ACP + 1-hexadecanoyl-sn-glycerol 3-phosphate => 1,2-dihexadecanoyl-sn-glycerol 3-phosphate + ACP | cytosol | 2.3.1.51 | AAA044O16_CDS_2579 or AAA044O16_CDS_2640 or AAA044O16_CDS_2657 | -
12-methyl-trans-tridec-2-enoyl-ACP:NAD+ oxidoreductase (A-specific) | NADH + 12-methyl-trans-tridec-2-enoyl-ACP + H+ => 12-methyl-tridecanoyl-ACP + NAD | cytosol | 1.3.1.0 | AAA044O16_CDS_1460 | -
FACOAL170(ISO) | H+ + fa11 + ATP + CoA => PPi + fa11coa + AMP | cytosol | 6.2.1.3 | AAA044O16_CDS_2043 or AAA044O16_CDS_2635 or AAA044O16_CDS_2010 | -
isoheptadecanoyl-1-acylglycerol-3-phosphate O-acyltransferase | 1-isoheptadecanoyl-sn-glycerol 3-phosphate + fa11coa => CoA + 1,2-diisoheptadecanoyl-sn-glycerol 3-phosphate | cytosol | 2.3.1.51 | AAA044O16_CDS_2579 or AAA044O16_CDS_2640 or AAA044O16_CDS_2657 | -
isoheptadecanoyl-phosphatidate cytidylyltransferase | 1,2-diisoheptadecanoyl-sn-glycerol 3-phosphate + CTP <=> PPi + CDP-1,2-diisoheptadecanoylglycerol | cytosol | 2.7.7.41 | AAA044O16_CDS_2533 | -
citrate hydro-lyase | Citrate <=> Isocitrate | cytosol | 4.2.1.3 | unknown genes and AAA044O16_CDS_2622 | -
9-methyl-trans-dec-2-enoyl-ACP:NAD+ oxidoreductase (A-specific) | NADH + H+ + 9-methyl-trans-dec-2-enoyl-ACP => 9-methyl-decanoyl-ACP + NAD | cytosol | 1.3.1.0 | AAA044O16_CDS_1460 | -
12-methyl-3-oxo-tridecanoyl-ACP:NADP+ oxidoreductase | H+ + 12-methyl-3-oxo-tridecanoyl-ACP + NADPH <=> NADP + 12-methyl-3-hydroxy-tridecanoyl-ACP | cytosol | 1.1.1.0 | AAA044O16_CDS_2770 or AAA044O16_CDS_1555 or AAA044O16_CDS_2014 or AAA044O16_CDS_2606 or AAA044O16_CDS_1762 or AAA044O16_CDS_2011 or AAA044O16_CDS_1459 | -
6-methyl-3-oxo-octanoyl-ACP:NADP+ oxidoreductase | NADPH + 6-methyl-3-oxo-octanoyl-ACP + H+ <=> 6-methyl-3-hydroxy-octanoyl-ACP + NADP | cytosol | 1.1.1.0 | AAA044O16_CDS_2770 or AAA044O16_CDS_1555 or AAA044O16_CDS_2014 or AAA044O16_CDS_2606 or AAA044O16_CDS_1762 or AAA044O16_CDS_2011 or AAA044O16_CDS_1459 | -
beta-glucosidase (methyl-alpha-D-glucoside) | H2O + alpha-Methyl-D-glucoside <=> Methanol + D-Glucose | cytosol | 3.2.1.21 | AAA044O16_CDS_2091 | -
xylose isomerase | D-Glucose <=> D-Fructose | cytosol | 5.3.1.5 | AAA044O16_CDS_1893 | -
ATP:D-fructose 6-phosphotransferase | ATP + D-Fructose <=> D-fructose-6-phosphate + ADP | cytosol | 2.7.1.1, 2.7.1.4 | AAA044O16_CDS_2269 | -
D-Glucose-6-phosphate ketol-isomerase | D-glucose-6-phosphate <=> D-fructose-6-phosphate | cytosol | 5.3.1.9 | AAA044O16_CDS_1445 | -
beta-glucosidase | H2O + beta-Methylglucoside <=> Methanol + D-Glucose | cytosol | 3.2.1.21 | AAA044O16_CDS_2091 | -
14-methyl-3-oxo-pentadecanoyl-ACP:NADP+ oxidoreductase | 14-methyl-3-oxo-pentadecanoyl-ACP + H+ + NADPH <=> 14-methyl-3-hydroxy-pentadecanoyl-ACP + NADP | cytosol | 1.1.1.0 | AAA044O16_CDS_2770 or AAA044O16_CDS_1555 or AAA044O16_CDS_2014 or AAA044O16_CDS_2606 or AAA044O16_CDS_1762 or AAA044O16_CDS_2011 or AAA044O16_CDS_1459 | -
4-methyl-trans-pent-2-enoyl-ACP:NAD+ oxidoreductase (A-specific) | NADH + 4-methyl-trans-pent-2-enoyl-ACP + H+ => 4-methyl-pentanoyl-ACP + NAD | cytosol | 1.3.1.0 | AAA044O16_CDS_1460 | -
FACOAL140(ISO) | CoA + ATP + fa1 + H+ => PPi + AMP + fa1coa | cytosol | 6.2.1.3 | AAA044O16_CDS_2043 or AAA044O16_CDS_2635 or AAA044O16_CDS_2010 | -
isotetradecanoyl-1-acylglycerol-3-phosphate O-acyltransferase | 1-isotetradecanoyl-sn-glycerol 3-phosphate + fa1coa => CoA + 1,2-diisotetradecanoyl-sn-glycerol 3-phosphate | cytosol | 2.3.1.51 | AAA044O16_CDS_2579 or AAA044O16_CDS_2640 or AAA044O16_CDS_2657 | -
isotetradecanoyl-phosphatidate cytidylyltransferase | 1,2-diisotetradecanoyl-sn-glycerol 3-phosphate + CTP <=> CDP-1,2-diisotetradecanoylglycerol + PPi | cytosol | 2.7.7.41 | AAA044O16_CDS_2533 | -
Allantoin amidohydrolase | Allantoin + H2O <=> Allantoate + H+ | cytosol | 3.5.2.5 | AAA044O16_CDS_2056 | -
6-methyl-trans-hept-2-enoyl-ACP:NAD+ oxidoreductase (A-specific) | 6-methyl-trans-hept-2-enoyl-ACP + NADH + H+ => 6-methyl-heptanoyl-ACP + NAD | cytosol | 1.3.1.0 | AAA044O16_CDS_1460 | -
8-methyl-trans-dec-2-enoyl-ACP:NAD+ oxidoreductase (A-specific) | NADH + 8-methyl-trans-dec-2-enoyl-ACP + H+ => 8-methyl-decanoyl-ACP + NAD | cytosol | 1.3.1.0 | AAA044O16_CDS_1460 | -
4-methyl-3-oxo-pentanoyl-ACP:NADP+ oxidoreductase | 4-methyl-3-oxo-pentanoyl-ACP + H+ + NADPH <=> NADP + 4-methyl-3-hydroxy-pentanoyl-ACP | cytosol | 1.1.1.0 | AAA044O16_CDS_2770 or AAA044O16_CDS_1555 or AAA044O16_CDS_2014 or AAA044O16_CDS_2606 or AAA044O16_CDS_1762 or AAA044O16_CDS_2011 or AAA044O16_CDS_1459 | -
MECDPDH | H+ + 2-C-methyl-D-erythritol2-4-cyclodiphosphate + NADH => H2O + NAD + 1-Hydroxy-2-methyl-2-butenyl 4-diphosphate | cytosol | - | AAA044O16_CDS_2543 | -
guanylate kinase (GMP:dATP) | GMP + dATP <=> GDP + dADP | cytosol | - | AAA044O16_CDS_1537 | -
FACOAL150(anteiso) | CoA + ATP + fa4 + H+ => AMP + PPi + fa4coa | cytosol | 6.2.1.3 | AAA044O16_CDS_2043 or AAA044O16_CDS_2635 or AAA044O16_CDS_2010 | -
anteisopentadecanoyl-1-acylglycerol-3-phosphate O-acyltransferase | 1-anteisopentadecanoyl-sn-glycerol 3-phosphate + fa4coa => CoA + 1,2-dianteisopentadecanoyl-sn-glycerol 3-phosphate | cytosol | 2.3.1.51 | AAA044O16_CDS_2579 or AAA044O16_CDS_2640 or AAA044O16_CDS_2657 | -
anteisopentadecanoyl-phosphatidate cytidylyltransferase | CTP + 1,2-dianteisopentadecanoyl-sn-glycerol 3-phosphate <=> PPi + CDP-1,2-dianteisopentadecanoylglycerol | cytosol | 2.7.7.41 | AAA044O16_CDS_2533 | -
palmitoyl-lipoteichoic acid synthesis (n=24), linked, N-acetylglucosamine substituted | 24 UDP-N-acetylglucosamine + Palmitoyllipoteichoic acid (n=24), linked, unsubstituted <=> 24 UDP + Palmitoyllipoteichoic acid (n=24), linked, N-acetyl-D-glucosamine | cytosol | 2.7.8.- | AAA044O16_CDS_1908 or AAA044O16_CDS_1817 | -
1-hexadec-7-enoyl-sn-glycerol 3-phosphate O-acyltransferase (n-C16:1) | 1-hexadec-9-enoyl-sn-glycerol 3-phosphate + Hexadecenoyl-ACP => 1,2-dihexadec-9-enoyl-sn-glycerol 3-phosphate + ACP | cytosol | 2.3.1.51 | AAA044O16_CDS_2579 or AAA044O16_CDS_2640 or AAA044O16_CDS_2657 | -
CDP-diacylglycerol synthetase (n-C16:1) | CTP + 1,2-dihexadec-9-enoyl-sn-glycerol 3-phosphate <=> PPi + CDP-1,2-dihexadec-9-enoylglycerol | cytosol | 2.7.7.41 | AAA044O16_CDS_2533 | -
adenylate kinase (Inorganic triphosphate) | AMP + Triphosphate + H+ <=> ADP + PPi | cytosol | - | AAA044O16_CDS_1686 | -
Ferredoxin:NADP+ oxidoreductase | NADP + Reducedferredoxin + H+ <=> NADPH + Oxidizedferredoxin | cytosol | 1.18.1.2 | AAA044O16_CDS_1729 | -
isotetradecanoyl-lipoteichoic acid synthesis (n=24), linked, N-acetylglucosamine substituted | Isotetradecanoyllipoteichoic acid (n=24), linked, unsubstituted + 24 UDP-N-acetylglucosamine <=> Isotetradecanoyllipoteichoic acid (n=24), linked, N-acetyl-D-glucosamine + 24 UDP | cytosol | 2.7.8.- | AAA044O16_CDS_1908 or AAA044O16_CDS_1817 | -
1L-myo-Inositol-1-phosphate lyase (isomerizing) | Inositol 1-phosphate <=> D-glucose-6-phosphate | cytosol | - | AAA044O16_CDS_2645 | -
FACOAL170(anteiso) | CoA + ATP + fa12 + H+ => PPi + fa12coa + AMP | cytosol | 6.2.1.3 | AAA044O16_CDS_2043 or AAA044O16_CDS_2635 or AAA044O16_CDS_2010 | -
anteisoheptadecanoyl-1-acylglycerol-3-phosphate O-acyltransferase | 1-anteisoheptadecanoyl-sn-glycerol 3-phosphate + fa12coa => 1,2-dianteisoheptadecanoyl-sn-glycerol 3-phosphate + CoA | cytosol | 2.3.1.51 | AAA044O16_CDS_2579 or AAA044O16_CDS_2640 or AAA044O16_CDS_2657 | -
anteisoheptadecanoyl-phosphatidate cytidylyltransferase | 1,2-dianteisoheptadecanoyl-sn-glycerol 3-phosphate + CTP <=> CDP-1,2-dianteisoheptadecanoylglycerol + PPi | cytosol | 2.7.7.41 | AAA044O16_CDS_2533 | -
5-methyl-trans-hex-2-enoyl-ACP:NAD+ oxidoreductase (A-specific) | 5-methyl-trans-hex-2-enoyl-ACP + NADH + H+ => 5-methyl-hexanoyl-ACP + NAD | cytosol | 1.3.1.0 | AAA044O16_CDS_1460 | -
13-methyl-3-oxo-tetra-decanoyl-ACP:NADP+ oxidoreductase | 13-methyl-3-oxo-tetra-decanoyl-ACP + H+ + NADPH <=> NADP + 13-methyl-3-hydroxy-tetra-decanoyl-ACP | cytosol | 1.1.1.0 | AAA044O16_CDS_2770 or AAA044O16_CDS_1555 or AAA044O16_CDS_2014 or AAA044O16_CDS_2606 or AAA044O16_CDS_1762 or AAA044O16_CDS_2011 or AAA044O16_CDS_1459 | -
1-octadecanoyl-sn-glycerol 3-phosphate O-acyltransferase (n-C18:0) | Octadecanoyl-ACP + 1-octadecanoyl-sn-glycerol 3-phosphate => 1,2-dioctadecanoyl-sn-glycerol 3-phosphate + ACP | cytosol | 2.3.1.51 | AAA044O16_CDS_2579 or AAA044O16_CDS_2640 or AAA044O16_CDS_2657 | -
CDP-diacylglycerol synthetase (n-C18:0) | 1,2-dioctadecanoyl-sn-glycerol 3-phosphate + CTP <=> CDP-1,2-dioctadecanoylglycerol + PPi | cytosol | 2.7.7.41 | AAA044O16_CDS_2533 | -
isoheptadecanoyl-lipoteichoic acid synthesis (n=24), linked, N-acetylglucosamine substituted | 24 UDP-N-acetylglucosamine + Isoheptadecanoyllipoteichoic acid (n=24), linked, unsubstituted <=> Isoheptadecanoyllipoteichoic acid (n=24), linked, N-acetyl-D-glucosamine + 24 UDP | cytosol | 2.7.8.- | AAA044O16_CDS_1908 or AAA044O16_CDS_1817 | -
11-methyl-trans-dodec-2-enoyl-ACP:NAD+ oxidoreductase (A-specific) | 11-methyl-trans-dodec-2-enoyl-ACP + NADH + H+ => 11-methyl-dodecanoyl-ACP + NAD | cytosol | 1.3.1.0 | AAA044O16_CDS_1460 | -
Undecaprenyl-diphospho-N-acetylmuramoyl-(N-acetylglucosamine)- | Undecaprenyl-diphospho-N-acetylmuramoyl-(N-acetylglucosamine)-L-alanyl-D-glutamyl-L-lysyl-D-alanyl-D-alanine + NH3 + ATP => Phosphate + H+ + Undecaprenyl-diphospho-N-acetylmuramoyl-(N-acetylglucosamine)-L-alanyl-D-glutaminyl-L-lysyl-D-alanyl-D-alanine + ADP | cytosol | 6.3.1.2 | AAA044O16_CDS_2654 | -
aldehyde dehydrogenase (aminoacetaldehyde, NAD) | H2O + Aminoacetaldehyde + NAD => 2 H+ + Glycine + NADH | cytosol | - | AAA044O16_CDS_1623 or AAA044O16_CDS_1925 or AAA044O16_CDS_1624 or AAA044O16_CDS_2078 | -
aminopeptidase | gly-pro-L + H2O => H+ + Glycine + L-Proline | cytosol | - | AAA044O16_CDS_1601 or AAA044O16_CDS_1685 or AAA044O16_CDS_2666 | -
aminopeptidase | Ala-Leu + H2O => L-Leucine + L-Alanine | cytosol | 3.4.13.18 | AAA044O16_CDS_1601 or AAA044O16_CDS_1685 or AAA044O16_CDS_2666 | -
8-methyl-trans-non-2-enoyl-ACP:NAD+ oxidoreductase (A-specific) | NADH + H+ + 8-methyl-trans-non-2-enoyl-ACP => NAD + 8-methyl-nonanoyl-ACP | cytosol | 1.3.1.0 | AAA044O16_CDS_1460 | -
4-methyl-3-oxo-hexanoyl-ACP:NADP+ oxidoreductase | 4-methyl-3-oxo-hexanoyl-ACP + H+ + NADPH <=> NADP + 4-methyl-3-hydroxy-hexanoyl-ACP | cytosol | 1.1.1.0 | AAA044O16_CDS_2770 or AAA044O16_CDS_1555 or AAA044O16_CDS_2014 or AAA044O16_CDS_2606 or AAA044O16_CDS_1762 or AAA044O16_CDS_2011 or AAA044O16_CDS_1459 | -
14-methyl-trans-hexa-dec-2-enoyl-ACP:NAD+ oxidoreductase (A-specific) | NADH + 14-methyl-trans-hexa-dec-2-enoyl-ACP + H+ => 14-methyl-hexa-decanoyl-ACP + NAD | cytosol | 1.3.1.0 | AAA044O16_CDS_1460 | -
1-tetradec-7-enoyl-sn-glycerol 3-phosphate O-acyltransferase (n-C14:1) | 1-tetradec-7-enoyl-sn-glycerol 3-phosphate + Tetradecenoyl-ACP => 1,2-ditetradec-7-enoyl-sn-glycerol 3-phosphate + ACP | cytosol | 2.3.1.51 | AAA044O16_CDS_2579 or AAA044O16_CDS_2640 or AAA044O16_CDS_2657 | -
CDP-diacylglycerol synthetase (n-C14:1) | CTP + 1,2-ditetradec-7-enoyl-sn-glycerol 3-phosphate <=> PPi + CDP-1,2-ditetradec-7-enoylglycerol | cytosol | 2.7.7.41 | AAA044O16_CDS_2533 | -
fatty-acid--CoA ligase (octadecenoate) | CoA + ATP + octadecenoate + H+ => AMP + PPi + Octadecenoyl-CoA | cytosol | - | AAA044O16_CDS_2043 or AAA044O16_CDS_2635 or AAA044O16_CDS_2010 | -
anteisopentadecanoyl-lipoteichoic acid synthesis (n=24), linked, N-acetylglucosamine substituted | 24 UDP-N-acetylglucosamine + Anteisopentadecanoyllipoteichoic acid (n=24), linked, unsubstituted <=> 24 UDP + Anteisopentadecanoyllipoteichoic acid (n=24), linked, N-acetyl-D-glucosamine | cytosol | 2.7.8.- | AAA044O16_CDS_1908 or AAA044O16_CDS_1817 | -
6-methyl-3-oxo-heptanoyl-ACP:NADP+ oxidoreductase | 6-methyl-3-oxo-heptanoyl-ACP + H+ + NADPH <=> 6-methyl-3-hydroxy-heptanoyl-ACP + NADP | cytosol | 1.1.1.0 | AAA044O16_CDS_2770 or AAA044O16_CDS_1555 or AAA044O16_CDS_2014 or AAA044O16_CDS_2606 or AAA044O16_CDS_1762 or AAA044O16_CDS_2011 or AAA044O16_CDS_1459 | -
15-methyl-3-oxo-hexa-decanoyl-ACP:NADP+ oxidoreductase | H+ + NADPH + 15-methyl-3-oxo-hexa-decanoyl-ACP <=> NADP + 15-methyl-3-hydroxy-hexa-decanoyl-ACP | cytosol | 1.1.1.0 | AAA044O16_CDS_2770 or AAA044O16_CDS_1555 or AAA044O16_CDS_2014 or AAA044O16_CDS_2606 or AAA044O16_CDS_1762 or AAA044O16_CDS_2011 or AAA044O16_CDS_1459 | -
14-methyl-trans-pentadec-2-enoyl-ACP:NAD+ oxidoreductase (A-specific) | NADH + 14-methyl-trans-pentadec-2-enoyl-ACP + H+ => NAD + 14-methyl-pentadecanoyl-ACP | cytosol | 1.3.1.0 | AAA044O16_CDS_1460 | -
1-tetradecanoyl-sn-glycerol 3-phosphate O-acyltransferase (n-C14:0) | Myristoyl-ACP + 1-tetradecanoyl-sn-glycerol 3-phosphate => 1,2-ditetradecanoyl-sn-glycerol 3-phosphate + ACP | cytosol | 2.3.1.51 | AAA044O16_CDS_2579 or AAA044O16_CDS_2640 or AAA044O16_CDS_2657 | -
fatty-acid--CoA ligase (hexadecenoate), peroxisomal | CoA + ATP + hexadecenoate + H+ => PPi + Hexadecenoyl-CoA + AMP | cytosol | - | AAA044O16_CDS_2043 or AAA044O16_CDS_2635 or AAA044O16_CDS_2010 | -
7-methyl-3-oxo-octanoyl-ACP:NADP+ oxidoreductase | 7-methyl-3-oxo-octanoyl-ACP + H+ + NADPH <=> NADP + 7-methyl-3-hydroxy-octanoyl-ACP | cytosol | 1.1.1.0 | AAA044O16_CDS_2770 or AAA044O16_CDS_1555 or AAA044O16_CDS_2014 or AAA044O16_CDS_2606 or AAA044O16_CDS_1762 or AAA044O16_CDS_2011 or AAA044O16_CDS_1459 | -
stearoyl-1-acylglycerol-3-phosphate O-acyltransferase | strcoa + 1-octadecanoyl-sn-glycerol 3-phosphate => 1,2-dioctadecanoyl-sn-glycerol 3-phosphate + CoA | cytosol | 2.3.1.51 | AAA044O16_CDS_2579 or AAA044O16_CDS_2640 or AAA044O16_CDS_2657 | -
14-methyl-3-oxo-hexa-decanoyl-ACP:NADP+ oxidoreductase | 14-methyl-3-oxo-hexa-decanoyl-ACP + NADPH + H+ <=> NADP + 14-methyl-3-hydroxy-hexa-decanoyl-ACP | cytosol | 1.1.1.0 | AAA044O16_CDS_2770 or AAA044O16_CDS_1555 or AAA044O16_CDS_2014 or AAA044O16_CDS_2606 or AAA044O16_CDS_1762 or AAA044O16_CDS_2011 or AAA044O16_CDS_1459 | -
isopentadecanoyl-lipoteichoic acid synthesis (n=24), linked, N-acetylglucosamine substituted | 24 UDP-N-acetylglucosamine + Isopentadecanoyllipoteichoic acid (n=24), linked, unsubstituted <=> Isopentadecanoyllipoteichoic acid (n=24), linked, N-acetyl-D-glucosamine + 24 UDP | cytosol | 2.7.8.- | AAA044O16_CDS_1908 or AAA044O16_CDS_1817 | -
Ferrocytochrome-c:oxygen oxidoreductase | O2 + 4 Cytochrome c2+ + 4 H+ <=> 4 Cytochrome c3+ + 2 H2O | cytosol | 1.7.2.1, 1.9.3.1 | (AAA044O16_CDS_2674 or AAA044O16_CDS_2127) or (AAA044O16_CDS_2126 or AAA044O16_CDS_2675) or AAA044O16_CDS_2681 | -
peptide-methionine:thioredoxin-disulfide S-oxidoreductase | H2O + Peptide-L-methionine + trdox <=> trdrd + Peptide-L-methionine (R)-S-oxide | cytosol | 1.8.4.12 | AAA044O16_CDS_2459 | -
(S)-2-methylbutanoyl-CoA:oxygen 2,3-oxidoreductase | 2 2-Methylbutyryl-CoA + O2 => 2 H2O + 2 Tiglyl-CoA | cytosol | 1.3.99.2 | AAA044O16_CDS_2063 or AAA044O16_CDS_2207 | -
fumarate reductase | Menaquinol 8 + Fumarate <=> Succinate + Menaquinone 8 | cytosol | 1.3.99.1 | (AAA044O16_CDS_2499 and AAA044O16_CDS_2498) or unknown genes and AAA044O16_CDS_2074) or AAA044O16_CDS_2498 | -
fumarate reductase | 2-Demethylmenaquinol 8 + Fumarate <=> Succinate + 2-Demethylmenaquinone 8 | cytosol | 1.3.99.1 | (AAA044O16_CDS_2499 and AAA044O16_CDS_2498) or AAA044O16_CDS_2498 or unknown genes and AAA044O16_CDS_2074) | -
NADH dehydrogenase (demethylmenaquinone-8 & 0 protons) | NADH + 2-Demethylmenaquinone 8 + H+ => NAD + 2-Demethylmenaquinol 8 | cytosol | 1.6.5.2, 1.6.5.3 | AAA044O16_CDS_2239 | -
NADH dehydrogenase (menaquinone-8 & 0 protons) | NADH + Menaquinone 8 + H+ => Menaquinol 8 + NAD | cytosol | 1.6.5.3 | AAA044O16_CDS_2239 | -
dihydroorotic acid (menaquinone-8) | S-Dihydroorotate + Menaquinone 8 => Orotate + Menaquinol 8 | cytosol | 1.3.3.1 | AAA044O16_CDS_1540 and AAA044O16_CDS_1539 | -
(S)-2-Aceto-2-hydroxybutanoate pyruvate-lyase (carboxylating) | 2-Hydroxyethyl-ThPP + 2-Oxobutyrate <=> 2-Aceto-2-hydroxybutanoate + TPP | cytosol | 2.2.1.6 | (AAA044O16_CDS_1723 or AAA044O16_CDS_2520) and AAA044O16_CDS_2521 | -
2-Acetolactate pyruvate-lyase (carboxylating) | ALCTT + TPP <=> 2-Hydroxyethyl-ThPP + Pyruvate | cytosol | 2.2.1.6 | (AAA044O16_CDS_1723 or AAA044O16_CDS_2520) and AAA044O16_CDS_2521 | -
Acetyl-CoA:carbon-dioxide ligase (ADP-forming) | Carboxybiotin-carboxyl-carrier protein + Acetyl-CoA => Holo-[carboxylase] + Malonyl-CoA | cytosol | 6.4.1.2 | AAA044O16_CDS_2367 and AAA044O16_CDS_2367 | -
biotin-carboxyl-carrier-protein:carbon-dioxide ligase (ADP-forming) | ATP + Holo-[carboxylase] + H2CO3 <=> Phosphate + H+ + ADP + Carboxybiotin-carboxyl-carrier protein | cytosol | 6.3.4.14 | AAA044O16_CDS_1619 and AAA044O16_CDS_1619 and unknown genes | -